One subsystem of AGORA2 Acinetobacter baumannii NIPH 80, a genome-scale metabolic model of Acinetobacter baumannii NIPH 80, version 2.01: 3 reactions and 3 genes.

reaction | equation | compartment | EC | gene rule | PMID
6, 7-Dihydropteridine Reductase | 6,7-dihydrobiopterin + H+ + NADH → NAD+ + 5,6,7,8-tetrahydrobiopterin | cytosol | 1.5.1.34 | F913_RS11260 or F913_RS13865 | -
GTP Cyclohydrolase I | GTP + H2O → 7,8-dihydroneopterin 3-triphosphate(4-) + Formate + H+ | cytosol | 3.5.4.16 | 1217629.3.1555_1.peg | -
NADPH:6, 7-Dihydropteridine Oxidoreductase Ec:1.5.1.34 | 6,7-dihydrobiopterin + H+ + NADPH → NADP+ + 5,6,7,8-tetrahydrobiopterin | cytosol | - | F913_RS13865 or F913_RS11260 | -

Genes: F913_RS11260, F913_RS13865, 1217629.3.1555_1.peg

Subsystem: Tetrahydrobiopterin metabolism